One subsystem of AGORA2 Campylobacter jejuni subsp jejuni ICDCCJ07002, a genome-scale metabolic model of Campylobacter jejuni subsp jejuni ICDCCJ07002, version 2.01: 5 reactions and 7 genes.

- Alanopine + H2O + NAD+ <=> L-alanine + H+ + NADH + Pyruvate in the cytosol. 2,2-iminodipropanoate:NAD+ oxidoreductase (L-alanine-forming), encoded by WP_002853590.1.
- 2,3-diaminopropionate + H2O <=> 2 Ammonium + Pyruvate in the cytosol. 2,3-diaminopropanoate ammonia-lyase, encoded by WP_002865608.1.
- 4-Aminobutanal + H2O + NAD+ => 4-Aminobutanoate + 2 H+ + NADH in the cytosol. Aminobutyraldehyde Dehydrogenase (EC 1.2.1.-, 1.2.1.19, 1.2.1.3), encoded by WP_002853704.1 or H840_RS05560.
- L-aspartate + H+ => beta-alanine + CO2 in the cytosol. Aspartate 1-Decarboxylase (EC 4.1.1.11, 4.1.1.15), encoded by 1295394.3.1224.peg.
- beta-Alanyl-CoA <=> H+ + Ammonium + acryloyl-CoA(4-) in the cytosol. beta-Alanyl-CoA cmmonia-lyase, encoded by WP_002853598.1 or H840_RS05935.

Genes: WP_002853590.1, WP_002865608.1, WP_002853704.1, H840_RS05560, 1295394.3.1224.peg, WP_002853598.1, H840_RS05935

Subsystem: Beta-alanine metabolism